Carbon metabolism - Entomomonas asaccharolytica
KEGG pathway eaz01200
Organism: Entomomonas asaccharolytica (Prokaryotes > Bacteria > other Gammaproteobacteria > Entomomonas)
Projected from a reference pathway through KEGG orthologs, so not all of it need apply to this organism.
Class: Pathway map

Carbon metabolism is the most basic aspect of life. This map presents an overall view of central carbon metabolism, where the number of carbons is shown for each compound denoted by a circle, excluding a cofactor (CoA, CoM, THF, or THMPT) that is replaced by an asterisk. The map contains carbon utilization pathways of glycolysis (map00010), pentose phosphate pathway (map00030), and citrate cycle (map00020), and six known carbon fixation pathways (map00710 and map00720) as well as some pathways of methane metabolism (map00680). The six carbon fixation pathways are: (1) reductive pentose phosphate cycle (Calvin cycle) in plants and cyanobacteria that perform oxygenic photosynthesis, (2) reductive citrate cycle in photosynthetic green sulfur bacteria and some chemolithoautotrophs, (3) 3-hydroxypropionate bi-cycle in photosynthetic green nonsulfur bacteria, two variants of 4-hydroxybutyrate pathways in Crenarchaeota called (4) hydroxypropionate-hydroxybutyrate cycle and (5) dicarboxylate-hydroxybutyrate cycle, and (6) reductive acetyl-CoA pathway in methanogenic bacteria.

Citrate cycle (TCA cycle, Krebs cycle) (module M00009, complete in this genome)
Step 1: Acetyl-CoA + Oxaloacetate <=> Citrate. Citrate + CoA <=> Acetyl-CoA + H2O + Oxaloacetate (R00351, EC 2.3.3.1). Catalysed by citrate synthase: JHT90_10925.
Step 2: Citrate => Isocitrate. Citrate <=> cis-Aconitate + H2O (R01325, EC 4.2.1.3). Catalysed by aconitate hydratase 2 / 2-methylisocitrate dehydratase: acnB (JHT90_02320); aconitate hydratase A / 2-methylisocitrate dehydratase: acnA (JHT90_09860). Then: Isocitrate <=> cis-Aconitate + H2O (R01900, EC 4.2.1.3). Catalysed by aconitate hydratase 2 / 2-methylisocitrate dehydratase: acnB; aconitate hydratase A / 2-methylisocitrate dehydratase: acnA. Alternatively: Citrate <=> Isocitrate (R01324, EC 4.2.1.3). Catalysed by aconitate hydratase 2 / 2-methylisocitrate dehydratase: acnB; aconitate hydratase A / 2-methylisocitrate dehydratase: acnA.
Step 3: Isocitrate => 2-Oxoglutarate. Isocitrate + NADP+ <=> Oxalosuccinate + NADPH + H+ (R01899, EC 1.1.1.42). Catalysed by isocitrate dehydrogenase: icd (JHT90_11170). Then: Oxalosuccinate <=> 2-Oxoglutarate + CO2 (R00268, EC 1.1.1.42). Catalysed by isocitrate dehydrogenase: icd. Alternatively: Isocitrate + NADP+ <=> 2-Oxoglutarate + CO2 + NADPH + H+ (R00267, EC 1.1.1.42). Catalysed by isocitrate dehydrogenase: icd.
Step 4: 2-Oxoglutarate + Enzyme N6-(lipoyl)lysine => [Dihydrolipoyllysine-residue succinyltransferase] S-succinyldihydrolipoyllysine. 2-Oxoglutarate + Thiamin diphosphate <=> 3-Carboxy-1-hydroxypropyl-ThPP + CO2 (R00621, EC 1.2.4.2). Catalysed by 2-oxoglutarate dehydrogenase E1 component: JHT90_07210. Then: 3-Carboxy-1-hydroxypropyl-ThPP + Enzyme N6-(lipoyl)lysine <=> [Dihydrolipoyllysine-residue succinyltransferase] S-succinyldihydrolipoyllysine + Thiamin diphosphate (R03316, EC 1.2.4.2). Catalysed by 2-oxoglutarate dehydrogenase E1 component: JHT90_07210. Alternatively: 2-Oxoglutarate + Enzyme N6-(lipoyl)lysine <=> [Dihydrolipoyllysine-residue succinyltransferase] S-succinyldihydrolipoyllysine + CO2 (R01700, EC 1.2.4.2). Catalysed by 2-oxoglutarate dehydrogenase E1 component: JHT90_07210.
Step 5: [Dihydrolipoyllysine-residue succinyltransferase] S-succinyldihydrolipoyllysine => Succinyl-CoA + Enzyme N6-(dihydrolipoyl)lysine. Succinyl-CoA + Enzyme N6-(dihydrolipoyl)lysine <=> CoA + [Dihydrolipoyllysine-residue succinyltransferase] S-succinyldihydrolipoyllysine (R02570, EC 2.3.1.61). Catalysed by 2-oxoglutarate dehydrogenase E2 component (dihydrolipoamide succinyltransferase): odhB (JHT90_07215).
Step 6: Enzyme N6-(dihydrolipoyl)lysine => Enzyme N6-(lipoyl)lysine. Enzyme N6-(dihydrolipoyl)lysine + NAD+ <=> Enzyme N6-(lipoyl)lysine + NADH + H+ (R07618, EC 1.8.1.4). Catalysed by dihydrolipoyl dehydrogenase: lpdA (JHT90_07220).
Step 7: Succinyl-CoA <=> Succinate. ATP + Succinate + CoA <=> ADP + Orthophosphate + Succinyl-CoA (R00405, EC 6.2.1.5). Catalysed by succinyl-CoA synthetase alpha subunit: sucD (JHT90_07230); succinyl-CoA synthetase beta subunit: sucC (JHT90_07225).
Step 8: Succinate <=> Fumarate. Quinone + Succinate <=> Hydroquinone + Fumarate (R02164, EC 1.3.5.1). Catalysed by succinate dehydrogenase flavoprotein subunit: JHT90_07200; succinate dehydrogenase iron-sulfur subunit: JHT90_07205; succinate dehydrogenase cytochrome b subunit: sdhC (JHT90_07190); succinate dehydrogenase membrane anchor subunit: sdhD (JHT90_07195).
Step 9: Fumarate <=> (S)-Malate. (S)-Malate <=> Fumarate + H2O (R01082, EC 4.2.1.2). Catalysed by fumarate hydratase, class I: JHT90_04095; fumarate hydratase, class II: fumC (JHT90_00750).
Step 10: (S)-Malate => Oxaloacetate. (S)-Malate + Quinone <=> Oxaloacetate + Hydroquinone (R00361, EC 1.1.5.4). Catalysed by malate dehydrogenase (quinone): JHT90_12455.

Glycolysis, core module involving three-carbon compounds (module M00002, complete in this genome)
Step 1: Glycerone phosphate <=> D-Glyceraldehyde 3-phosphate. D-Glyceraldehyde 3-phosphate <=> Glycerone phosphate (R01015, EC 5.3.1.1). Catalysed by triosephosphate isomerase (TIM): JHT90_05330.
Step 2: D-Glyceraldehyde 3-phosphate <=> 3-Phospho-D-glyceroyl phosphate. D-Glyceraldehyde 3-phosphate + Orthophosphate + NAD+ <=> 3-Phospho-D-glyceroyl phosphate + NADH + H+ (R01061, EC 1.2.1.12). Catalysed by glyceraldehyde 3-phosphate dehydrogenase (phosphorylating): JHT90_14905.
Step 3: 3-Phospho-D-glyceroyl phosphate <=> 3-Phospho-D-glycerate. ATP + 3-Phospho-D-glycerate <=> ADP + 3-Phospho-D-glyceroyl phosphate (R01512, EC 2.7.2.3). Catalysed by phosphoglycerate kinase: JHT90_01505.
Step 4: 3-Phospho-D-glycerate <=> 2-Phospho-D-glycerate. 2-Phospho-D-glycerate <=> 3-Phospho-D-glycerate (R01518, EC 5.4.2.12). Catalysed by 2,3-bisphosphoglycerate-independent phosphoglycerate mutase: JHT90_14835.
Step 5: 2-Phospho-D-glycerate <=> Phosphoenolpyruvate. 2-Phospho-D-glycerate <=> Phosphoenolpyruvate + H2O (R00658, EC 4.2.1.11). Catalysed by enolase 1/2/3: eno (JHT90_14535).
Step 6: Phosphoenolpyruvate => Pyruvate. ATP + Pyruvate <=> ADP + Phosphoenolpyruvate (R00200, EC 2.7.1.40). Catalysed by pyruvate kinase: pyk (JHT90_14400).

Pentose phosphate pathway, non-oxidative phase, fructose-6P => ribose-5P (module M00007, complete in this genome)
Step 1: D-Fructose 6-phosphate + D-Glyceraldehyde 3-phosphate <=> D-Erythrose 4-phosphate + D-Xylulose 5-phosphate (R01067, EC 2.2.1.1). Catalysed by transketolase: tkt (JHT90_01510).
Step 2: D-Erythrose 4-phosphate + D-Fructose 6-phosphate <=> Sedoheptulose 7-phosphate + D-Glyceraldehyde 3-phosphate. Sedoheptulose 7-phosphate + D-Glyceraldehyde 3-phosphate <=> D-Erythrose 4-phosphate + D-Fructose 6-phosphate (R08575, EC 2.2.1.2). Catalysed by transaldolase: tal (JHT90_03400).
Step 3: Sedoheptulose 7-phosphate + D-Glyceraldehyde 3-phosphate <=> D-Ribose 5-phosphate + D-Xylulose 5-phosphate (R01641, EC 2.2.1.1). Catalysed by transketolase: tkt.
Step 4: D-Xylulose 5-phosphate <=> D-Ribulose 5-phosphate. D-Ribulose 5-phosphate <=> D-Xylulose 5-phosphate (R01529, EC 5.1.3.1). Catalysed by ribulose-phosphate 3-epimerase: rpe (JHT90_00900).
Step 5: D-Ribulose 5-phosphate <=> D-Ribose 5-phosphate. D-Ribose 5-phosphate <=> D-Ribulose 5-phosphate (R01056, EC 5.3.1.6). Catalysed by ribose 5-phosphate isomerase A: rpiA (JHT90_03535).

Serine biosynthesis, glycerate-3P => serine (module M00020, complete in this genome)
Step 1: 3-Phospho-D-glycerate => 3-Phosphonooxypyruvate. 3-Phospho-D-glycerate + NAD+ <=> 3-Phosphonooxypyruvate + NADH + H+ (R01513, EC 1.1.1.95). Catalysed by D-3-phosphoglycerate dehydrogenase / 2-oxoglutarate reductase: serA (JHT90_14295).
Step 2: 3-Phosphonooxypyruvate => O-Phospho-L-serine. O-Phospho-L-serine + 2-Oxoglutarate <=> 3-Phosphonooxypyruvate + L-Glutamate (R04173, EC 2.6.1.52). Catalysed by phosphoserine aminotransferase: serC (JHT90_01435).
Step 3: O-Phospho-L-serine => L-Serine. O-Phospho-L-serine + H2O <=> L-Serine + Orthophosphate (R00582, EC 3.1.3.3). Catalysed by phosphoserine phosphatase: serB (JHT90_01255); phosphoserine / homoserine phosphotransferase: thrH (JHT90_09715).

Cysteine biosynthesis, serine => cysteine (module M00021, complete in this genome)
Step 1: L-Serine => O-Acetyl-L-serine. L-Serine + Acetyl-CoA <=> O-Acetyl-L-serine + CoA (R00586, EC 2.3.1.30). Catalysed by serine O-acetyltransferase: JHT90_13910.
Step 2: O-Acetyl-L-serine + Hydrogen sulfide => L-Cysteine. O-Acetyl-L-serine + Hydrogen sulfide <=> L-Cysteine + Acetate (R00897, EC 2.5.1.47). Catalysed by cysteine synthase: cysK (JHT90_08060).

Phosphate acetyltransferase-acetate kinase pathway, acetyl-CoA => acetate (module M00579, complete in this genome)
Step 1: Acetyl-CoA <=> Acetyl phosphate. Acetyl-CoA + Orthophosphate <=> CoA + Acetyl phosphate (R00230, EC 2.3.1.8). Catalysed by phosphate acetyltransferase: JHT90_00080; phosphate acetyltransferase: pta (JHT90_03180).
Step 2: Acetyl phosphate <=> Acetate. ATP + Acetate <=> ADP + Acetyl phosphate (R00315, EC 2.7.2.1). Catalysed by acetate kinase: JHT90_00085, JHT90_03185.

Reductive pentose phosphate cycle (Calvin cycle) (module M00165, partly present)
Step 1: CO2 + D-Ribulose 1,5-bisphosphate => 3-Phospho-D-glycerate. Reaction R00024. No gene is listed for this step.
Step 2: 3-Phospho-D-glycerate <=> 3-Phospho-D-glyceroyl phosphate. Reaction R01512 (JHT90_01505), as in step 3 of module M00002.
Step 3: 3-Phospho-D-glyceroyl phosphate <=> D-Glyceraldehyde 3-phosphate. Reaction R01061 (JHT90_14905), as in step 2 of module M00002.
Step 4: D-Glyceraldehyde 3-phosphate <=> Glycerone phosphate. Reaction R01015 (JHT90_05330), as in step 1 of module M00002.
Step 5: D-Glyceraldehyde 3-phosphate + Glycerone phosphate <=> D-Fructose 1,6-bisphosphate. D-Fructose 1,6-bisphosphate <=> Glycerone phosphate + D-Glyceraldehyde 3-phosphate (R01068, EC 4.1.2.13). Catalysed by fructose-bisphosphate aldolase, class II: fba (JHT90_01495).
Step 6: D-Fructose 1,6-bisphosphate => D-Fructose 6-phosphate. D-Fructose 1,6-bisphosphate + H2O <=> D-Fructose 6-phosphate + Orthophosphate (R00762, EC 3.1.3.11). Catalysed by fructose-1,6-bisphosphatase I: JHT90_09075.
Step 7: D-Fructose 6-phosphate + D-Glyceraldehyde 3-phosphate <=> D-Erythrose 4-phosphate + D-Xylulose 5-phosphate. Reaction R01067 (tkt), as in step 1 of module M00007.
Step 8: D-Erythrose 4-phosphate + Glycerone phosphate => Sedoheptulose 1,7-bisphosphate. Sedoheptulose 1,7-bisphosphate <=> Glycerone phosphate + D-Erythrose 4-phosphate (R01829, EC 4.1.2.13). Catalysed by fructose-bisphosphate aldolase, class II: fba.
Step 9: From the product of step 7: D-Erythrose 4-phosphate + D-Fructose 6-phosphate <=> Sedoheptulose 7-phosphate + D-Glyceraldehyde 3-phosphate. Reaction R08575 (tal), as in step 2 of module M00007.
Step 10: From the product of step 8: Sedoheptulose 1,7-bisphosphate => Sedoheptulose 7-phosphate. Reaction R01845. No gene is listed for this step.
Step 11: Sedoheptulose 7-phosphate + D-Glyceraldehyde 3-phosphate <=> D-Ribose 5-phosphate + D-Xylulose 5-phosphate. Reaction R01641 (tkt), as in step 3 of module M00007.
Step 12: D-Ribose 5-phosphate <=> D-Ribulose 5-phosphate. Reaction R01056 (rpiA), as in step 5 of module M00007.
Step 13: From the product of step 11: D-Xylulose 5-phosphate <=> D-Ribulose 5-phosphate. Reaction R01529 (rpe), as in step 4 of module M00007.
Step 14: D-Ribulose 5-phosphate => D-Ribulose 1,5-bisphosphate. Reaction R01523. No gene is listed for this step.

Glyoxylate cycle (module M00012, partly present)
Step 1: Acetyl-CoA + Oxaloacetate <=> Citrate. Reaction R00351 (JHT90_10925), as in step 1 of module M00009.
Step 2: Citrate => cis-Aconitate. Reaction R01325 (acnB, acnA), as in step 2 of module M00009.
Step 3: cis-Aconitate => Isocitrate. Reaction R01900 (acnB, acnA), as in step 2 of module M00009.
Step 4: Isocitrate => Glyoxylate. Isocitrate <=> Succinate + Glyoxylate (R00479, EC 4.1.3.1). Catalysed by isocitrate/methylisocitrate lyase: aceA (JHT90_09535).
Step 5: Acetyl-CoA + Glyoxylate <=> (S)-Malate. (S)-Malate + CoA <=> Acetyl-CoA + H2O + Glyoxylate (R00472, EC 2.3.3.9). Catalysed by malate synthase: aceB (JHT90_09530).
Step 6: (S)-Malate <=> Oxaloacetate. Reaction R00342. No gene is listed for this step.

Glycine cleavage system (module M00621, partly present)
Step 1: Glycine + Lipoylprotein => [Protein]-S8-aminomethyldihydrolipoyllysine + CO2. Reaction R03425. No gene is listed for this step.
Step 2: [Protein]-S8-aminomethyldihydrolipoyllysine + Tetrahydrofolate <=> Dihydrolipoylprotein + 5,10-Methylenetetrahydrofolate + Ammonia (R04125, EC 2.1.2.10). Catalysed by glycine cleavage system T protein (aminomethyltransferase): gcvT (JHT90_01420).
Step 3: Dihydrolipoylprotein => Lipoylprotein. Dihydrolipoylprotein + NAD+ <=> Lipoylprotein + NADH + H+ (R03815, EC 1.8.1.4). Catalysed by dihydrolipoyl dehydrogenase: lpdA.
Step 4: From the substrate of step 2: Glycine + Tetrahydrofolate => Ammonia + 5,10-Methylenetetrahydrofolate. Glycine + Tetrahydrofolate + NAD+ <=> 5,10-Methylenetetrahydrofolate + Ammonia + CO2 + NADH + H+ (R01221, EC 1.4.1.27). Catalysed by dihydrolipoyl dehydrogenase: lpdA; glycine cleavage system T protein (aminomethyltransferase): gcvT; glycine cleavage system H protein: gcvH (JHT90_01425).

Further reactions
- Acetyl-CoA => Malonyl-CoA. ATP + Acetyl-CoA + HCO3- <=> ADP + Orthophosphate + Malonyl-CoA (R00742, EC 6.4.1.2). Catalysed by acetyl-CoA carboxylase, biotin carboxylase subunit: accC (JHT90_10785); acetyl-CoA carboxylase carboxyl transferase subunit alpha: JHT90_13410; acetyl-CoA carboxylase carboxyl transferase subunit beta: JHT90_08605; acetyl-CoA carboxylase biotin carboxyl carrier protein: JHT90_10790.
- 3-Hydroxypropionyl-CoA => Propenoyl-CoA. 3-Hydroxypropionyl-CoA <=> Propenoyl-CoA + H2O (R03045, EC 4.2.1.17). Catalysed by 3-hydroxyacyl-CoA dehydrogenase / enoyl-CoA hydratase / 3-hydroxybutyryl-CoA epimerase / enoyl-CoA isomerase: fadB (JHT90_05075).
- Crotonoyl-CoA <=> (S)-3-Hydroxybutanoyl-CoA. (S)-3-Hydroxybutanoyl-CoA <=> Crotonoyl-CoA + H2O (R03026, EC 4.2.1.17). Catalysed by 3-hydroxyacyl-CoA dehydrogenase / enoyl-CoA hydratase / 3-hydroxybutyryl-CoA epimerase / enoyl-CoA isomerase: fadB.
- (S)-3-Hydroxybutanoyl-CoA <=> Acetoacetyl-CoA. (S)-3-Hydroxybutanoyl-CoA + NAD+ <=> Acetoacetyl-CoA + NADH + H+ (R01975, EC 1.1.1.35). Catalysed by 3-hydroxyacyl-CoA dehydrogenase / enoyl-CoA hydratase / 3-hydroxybutyryl-CoA epimerase / enoyl-CoA isomerase: fadB.
- Acetoacetyl-CoA <=> Acetyl-CoA. 2 Acetyl-CoA <=> CoA + Acetoacetyl-CoA (R00238, EC 2.3.1.9). Catalysed by acetyl-CoA C-acetyltransferase: JHT90_12265.
- Pyruvate => Phosphoenolpyruvate. ATP + Pyruvate + H2O <=> AMP + Phosphoenolpyruvate + Orthophosphate (R00199, EC 2.7.9.2). Catalysed by pyruvate, water dikinase: ppsA (JHT90_08200).
- Acetoacetyl-CoA <=> (R)-3-Hydroxybutanoyl-CoA. (R)-3-Hydroxybutanoyl-CoA + NADP+ <=> Acetoacetyl-CoA + NADPH + H+ (R01977, EC 1.1.1.36). Catalysed by acetoacetyl-CoA reductase: JHT90_12260.
- (R)-3-Hydroxybutanoyl-CoA <=> Crotonoyl-CoA. (R)-3-Hydroxybutanoyl-CoA <=> Crotonoyl-CoA + H2O (R03027, EC 4.2.1.55). Catalysed by 3-hydroxybutyryl-CoA dehydratase: JHT90_05635.
- Pyruvate => Oxaloacetate. ATP + Pyruvate + HCO3- <=> ADP + Orthophosphate + Oxaloacetate (R00344, EC 6.4.1.1). Catalysed by pyruvate carboxylase subunit A: JHT90_03320; pyruvate carboxylase subunit B: oadA (JHT90_03325).
- alpha-D-Glucose 6-phosphate <=> D-Fructose 6-phosphate (R13199, EC 5.3.1.9). Catalysed by glucose-6-phosphate isomerase: pgi (JHT90_11360).
- Hydrogen peroxide => Oxygen. 2 Hydrogen peroxide <=> Oxygen + 2 H2O (R00009, EC 1.11.1.6). Catalysed by catalase: JHT90_07315, JHT90_10065, JHT90_12370, katE (JHT90_14600).
- Glycine => L-Serine. 5,10-Methylenetetrahydrofolate + Glycine + H2O <=> Tetrahydrofolate + L-Serine (R00945, EC 2.1.2.1). Catalysed by glycine hydroxymethyltransferase: JHT90_08845.
- Hydroxypyruvate => D-Glycerate. D-Glycerate + NAD+ <=> Hydroxypyruvate + NADH + H+ (R01388, EC 1.1.1.29). Catalysed by glycerate dehydrogenase: JHT90_08685.
- (S)-Malate <=> Pyruvate. (S)-Malate + NAD+ <=> Pyruvate + CO2 + NADH + H+ (R00214, EC 1.1.1.38). Catalysed by malate dehydrogenase (oxaloacetate-decarboxylating): JHT90_05155.
- Acetate => Acetyl-CoA. ATP + Acetate + CoA <=> AMP + Diphosphate + Acetyl-CoA (R00235, EC 6.2.1.1). Catalysed by acetyl-CoA synthetase: acs (JHT90_12915).
- 10-Formyltetrahydrofolate => 5,10-Methenyltetrahydrofolate. 5,10-Methenyltetrahydrofolate + H2O <=> 10-Formyltetrahydrofolate + H+ (R01655, EC 3.5.4.9). Catalysed by methylenetetrahydrofolate dehydrogenase (NADP+) / methenyltetrahydrofolate cyclohydrolase: folD (JHT90_13765).
- 5,10-Methenyltetrahydrofolate => 5,10-Methylenetetrahydrofolate. 5,10-Methylenetetrahydrofolate + NADP+ <=> 5,10-Methenyltetrahydrofolate + NADPH (R01220, EC 1.5.1.5). Catalysed by methylenetetrahydrofolate dehydrogenase (NADP+) / methenyltetrahydrofolate cyclohydrolase: folD.
- 5,10-Methylenetetrahydrofolate => 5-Methyltetrahydrofolate. 5-Methyltetrahydrofolate + NAD+ <=> 5,10-Methylenetetrahydrofolate + NADH + H+ (R07168, EC 1.5.1.54). Catalysed by methylenetetrahydrofolate reductase (NADH): metF (JHT90_12765).
- Oxaloacetate => Phosphoenolpyruvate. ATP + Oxaloacetate <=> ADP + Phosphoenolpyruvate + CO2 (R00341, EC 4.1.1.49). Catalysed by phosphoenolpyruvate carboxykinase (ATP): JHT90_09250.
- (S)-Malate <=> Pyruvate + CO2. (S)-Malate + NADP+ <=> Pyruvate + CO2 + NADPH + H+ (R00216, EC 1.1.1.40). Catalysed by malate dehydrogenase (oxaloacetate-decarboxylating)(NADP+): JHT90_11215.
- D-Ribose 5-phosphate <=> 5-Phospho-alpha-D-ribose 1-diphosphate. ATP + D-Ribose 5-phosphate <=> AMP + 5-Phospho-alpha-D-ribose 1-diphosphate (R01049, EC 2.7.6.1). Catalysed by ribose-phosphate pyrophosphokinase: JHT90_01015.
- (Z)-But-2-ene-1,2,3-tricarboxylate <=> (2S,3R)-3-Hydroxybutane-1,2,3-tricarboxylate. (2S,3R)-3-Hydroxybutane-1,2,3-tricarboxylate <=> (Z)-But-2-ene-1,2,3-tricarboxylate + H2O (R04425, EC 4.2.1.99). Catalysed by aconitate hydratase 2 / 2-methylisocitrate dehydratase: acnB; aconitate hydratase A / 2-methylisocitrate dehydratase: acnA.
- Pyruvate => Acetyl-CoA. Pyruvate + CoA + NAD+ <=> Acetyl-CoA + CO2 + NADH + H+ (R00209, EC 1.2.1.104). Catalysed by pyruvate dehydrogenase E1 component: aceE (JHT90_10990); dihydrolipoyl dehydrogenase: lpdA; pyruvate dehydrogenase E2 component (dihydrolipoyllysine-residue acetyltransferase): aceF (JHT90_10985).
- (S)-3-Hydroxybutanoyl-CoA <=> Acetoacetyl-CoA. (S)-3-Hydroxybutanoyl-CoA + NADP+ <=> Acetoacetyl-CoA + NADPH + H+ (R01976, EC 1.1.1.157). Catalysed by 3-hydroxybutyryl-CoA dehydrogenase: JHT90_12560.
- 2-Oxoglutarate => Succinyl-CoA. 2-Oxoglutarate + CoA + NAD+ <=> Succinyl-CoA + CO2 + NADH + H+ (R08549, EC 1.2.1.105). Catalysed by 2-oxoglutarate dehydrogenase E1 component: JHT90_07210; dihydrolipoyl dehydrogenase: lpdA; 2-oxoglutarate dehydrogenase E2 component (dihydrolipoamide succinyltransferase): odhB.
- alpha-D-Glucose 6-phosphate <=> beta-D-Fructose 6-phosphate (R02740, EC 5.3.1.9). Catalysed by glucose-6-phosphate isomerase: pgi.
- L-Serine => Ammonia + Pyruvate. L-Serine <=> Pyruvate + Ammonia (R00220, EC 4.3.1.19). Catalysed by threonine dehydratase: ilvA (JHT90_02360).
- Formaldehyde => Formate. S-Formylglutathione + H2O <=> Formate + Glutathione (R00527, EC 3.1.2.12). Catalysed by S-formylglutathione hydrolase: fghA (JHT90_13480).
- Formaldehyde => Formate. S-(Hydroxymethyl)glutathione + NAD+ <=> S-Formylglutathione + NADH + H+ (R06983, EC 1.1.1.284). Catalysed by S-(hydroxymethyl)glutathione dehydrogenase / alcohol dehydrogenase: JHT90_13475.

Modules complete in this genome
- Serine biosynthesis, glycerate-3P => serine (M00020)
- Cysteine biosynthesis, serine => cysteine (M00021)
- Citrate cycle, first carbon oxidation, oxaloacetate => 2-oxoglutarate (M00010)
- Citrate cycle, second carbon oxidation, 2-oxoglutarate => oxaloacetate (M00011)
- Glycolysis, core module involving three-carbon compounds (M00002)
- PRPP biosynthesis, ribose-5P => PRPP (M00005)
- Pentose phosphate pathway, non-oxidative phase, fructose-6P => ribose-5P (M00007)
- Citrate cycle (TCA cycle, Krebs cycle) (M00009)
- Phosphate acetyltransferase-acetate kinase pathway, acetyl-CoA => acetate (M00579)
- Pyruvate oxidation, pyruvate => acetyl-CoA (M00307)
